Xylene degradation in Bordetella pertussis
Subsystem of 520.1019 (emmamglass/ProbioticsAndWomensHealth), a genome-scale metabolic model of Bordetella pertussis. It holds 5 reactions and 5 genes.
The model file names no subsystems; reactions are grouped by the subsystem or pathway that their identifiers have in BiGG, VMH, KEGG or MetaCyc, so a group may be only a fragment of its pathway.
Identifiers like hoh:Hoch_5279 are KEGG genes, often of other species, which seem to stand in for this genome's matching genes.

reaction | equation | compartment | EC | gene rule | PMID
rxn03603 | Toluate + NADPH + O2 + H+ => 4-Methylcyclohexa-3,5-diene-1,2-cis-diol-1-carboxylic acid + NADP | cytosol | 1.14.12.- | hoh:Hoch_5279 or rhz:RHPLAN_32520 or sals:SLNWT_0066 | -
rxn03728 | o-Toluate + NADH + O2 + H+ => 1,2-Dihydroxy-6-methylcyclohexa-3,5-dienecarboxylate + NAD | cytosol | 1.14.12.- | hoh:Hoch_5279 or rhz:RHPLAN_32520 or sals:SLNWT_0066 | -
benzoate 1,2-dioxygenase | NADH + O2 + H+ + Toluate => 4-Methylcyclohexa-3,5-diene-1,2-cis-diol-1-carboxylic acid + NAD | cytosol | 1.14.12.- | hoh:Hoch_5279 or rhz:RHPLAN_32520 or sals:SLNWT_0066 | -
benzoate 1,2-dioxygenase | m-toluate + NADH + O2 + H+ => 1,2-Dihydroxy-3-methylcyclohexa-3,5-dienecarboxylate + NAD | cytosol | 1.14.12.- | hoh:Hoch_5279 or rhz:RHPLAN_32520 or sals:SLNWT_0066 | -
2-Hydroxy-5-Methyl-Cis,Cis-Muconate 2-Oxo-5-Methyl-Cis-Muconate Isomerase | 2-Hydroxy-5-methyl-cis,cis-muconate <=> 2-Oxo-5-methyl-cis-muconate | cytosol | 5.3.2.- | bpc:BPTD_2026 or bpe:BP0544 | -

Genes: hoh:Hoch_5279, rhz:RHPLAN_32520, sals:SLNWT_0066, bpc:BPTD_2026, bpe:BP0544